Starch and sucrose metabolism in Leuconostoc lactis KACC 91922
Subsystem of AGORA2 Leuconostoc lactis KACC 91922, a genome-scale metabolic model of Leuconostoc lactis KACC 91922, version 2.01. It holds 13 reactions and 6 genes.
Reactions are grouped by the subsystem they have in other AGORA2 strains.

- Dextrin + 5 H2O => 6 D-glucose in the cytoplasm. Maltodextrin glucosidase (dextrin) (EC 3.2.1.20), encoded by g.241841.CDS.986 or g.241841.CDS.420.
- Maltose + phosphate <=> beta D-Glucose 1-phosphate + D-glucose in the cytoplasm. Maltose phosphorylase (EC 2.4.1.8), encoded by g.241841.CDS.545 and g.241841.CDS.545.
- phosphate + Trehalose <=> beta D-Glucose 1-phosphate + D-glucose in the cytoplasm. alpha,alpha-Trehalose:orthophosphate beta-D-glucosyltransferase (EC 2.4.1.64), encoded by g.241841.CDS.545 and g.241841.CDS.545.
- H2O + Sucrose 6-phosphate => D-Fructose + D-Glucose 6-phosphate in the cytoplasm. beta-fructofuranosidase (EC 3.2.1.26), encoded by g.241841.CDS.1574.
- H2O + Isomaltose, Brachiose => 2 D-glucose in the cytoplasm. Isomaltose 6-alpha-D-glucanohydrolase (EC 3.2.1.10), encoded by g.241841.CDS.420 or g.241841.CDS.986.
- H2O + Maltose 6-phosphate => D-Glucose 6-phosphate + D-glucose in the cytoplasm. maltose-6-phosphate hydrolase (EC 3.2.1.122), no gene assigned.
- H2O + maltoheptaose => D-glucose + Maltohexaose in the cytoplasm. Maltodextrin glucosidase (maltoheptaose) (EC 3.2.1.1), encoded by g.241841.CDS.420 or g.241841.CDS.986.
- H2O + Maltohexaose => D-glucose + maltopentaose in the cytoplasm. Maltodextrin glucosidase (maltohexaose) (EC 3.2.1.1), encoded by g.241841.CDS.986 or g.241841.CDS.420.
- H2O + maltopentaose => D-glucose + Maltotetraose in the cytoplasm. Maltodextrin glucosidase (maltopentaose) (EC 3.2.1.1), encoded by g.241841.CDS.986 or g.241841.CDS.420.
- H2O + Maltotetraose => D-glucose + maltotriose in the cytoplasm. Maltodextrin glucosidase (maltotetraose) (EC 3.2.1.1), encoded by g.241841.CDS.420 or g.241841.CDS.986.
- H2O + maltotriose => D-glucose + Maltose in the cytoplasm. Maltodextrin Glucosidase (Maltotriose) (EC 3.2.1.20), encoded by g.241841.CDS.986 or g.241841.CDS.420.
- H2O + Maltose => 2 D-glucose in the cytoplasm. Alpha-Glucosidase (EC 3.2.1.20), encoded by g.241841.CDS.420 or g.241841.CDS.986 or g.241841.CDS.226.
- H2O + alpha,alpha-Trehalose 6-phosphate => D-Glucose 6-phosphate + D-glucose in the cytoplasm. trehalose-6-phosphate hydrolase (EC 3.2.1.93), encoded by g.241841.CDS.603.